Path2Models BMID000000141380: Novobiocin biosynthesis
Organism: Granulicella tundricola MP5ACTX9
2 reactions and 4 genes.
The model assigns no subsystems; reactions are grouped by the KEGG pathway of their KEGG reaction, so a group may be only a fragment of its pathway. Arrows are two-way because the pipeline did not curate directions.

1. L-tyrosine:2-oxoglutarate aminotransferase (MNXR32524_i), EC 2.6.1.1, 2.6.1.5, 2.6.1.57, 2.6.1.9
   2-oxoglutarate + L-tyrosine zwitterion <-> 3-(4-hydroxyphenyl)pyruvate + L-glutamate  (intracellular)
   Genes: AciX9_2835 or AciX9_2900 or AciX9_3064

2. Prephenate:NAD+ oxidoreductase(decarboxylating) (MNXR4402_i), EC 1.3.1.12, 1.3.1.43, 1.3.1.52
   prephenate + NAD(+) <-> NADH(2-) + CO(2) + 3-(4-hydroxyphenyl)pyruvate  (intracellular)
   Genes: AciX9_0668